A KEGG organism pathway
Organism: Agrobacterium tumefaciens S33 (Prokaryotes > Bacteria > Alphaproteobacteria > Agrobacterium)
Projected from a reference pathway through KEGG orthologs, so not all of it need apply to this organism.

[Reactions]
  L-Tyrosine <=> 3-(4-Hydroxyphenyl)pyruvate. L-Tyrosine + 2-Oxoglutarate <=> 3-(4-Hydroxyphenyl)pyruvate + L-Glutamate (R00734, EC 2.6.1.1, 2.6.1.9). Catalysed by aspartate aminotransferase: AWN88_15925; histidinol-phosphate aminotransferase: AWN88_24665, AWN88_08405.
  3-Fumarylpyruvate => Pyruvate + Fumarate. 3-Fumarylpyruvate + H2O <=> Fumarate + Pyruvate (R01085, EC 3.7.1.20). Catalysed by fumarylpyruvate hydrolase: AWN88_12485.
  2,4-Dihydroxyhept-2-enedioate => Succinate semialdehyde. Succinate semialdehyde + Pyruvate <=> 2,4-Dihydroxyhept-2-enedioate (R01647, EC 4.1.2.52). Catalysed by 4-hydroxy-2-oxoheptanedioate aldolase: AWN88_24680.
  Succinate semialdehyde => Succinate. Succinate semialdehyde + NAD+ + H2O <=> Succinate + NADH + H+ (R00713, EC 1.2.1.16). Catalysed by succinate-semialdehyde dehydrogenase / glutarate-semialdehyde dehydrogenase: AWN88_08900, gabD (AWN88_04035), gabD (AWN88_00395), AWN88_00495.
  Succinate semialdehyde => Succinate. Succinate semialdehyde + NADP+ + H2O <=> Succinate + NADPH + H+ (R00714, EC 1.2.1.16, 1.2.1.79). Catalysed by succinate-semialdehyde dehydrogenase / glutarate-semialdehyde dehydrogenase: AWN88_08900, gabD, AWN88_00495.
  3,4-Dihydroxyphenylethyleneglycol <=> 3,4-Dihydroxymandelaldehyde. 3,4-Dihydroxyphenylethyleneglycol + NAD+ <=> 3,4-Dihydroxymandelaldehyde + NADH + H+ (R04880, EC 1.1.1.1). Catalysed by S-(hydroxymethyl)glutathione dehydrogenase / alcohol dehydrogenase: AWN88_13330; alcohol dehydrogenase, propanol-preferring: AWN88_22760.

[Compounds on the reference map, across all species]
Pyruvate; Succinate; L-Tyrosine; Fumarate; Phenol; Acetoacetate; Succinate semialdehyde; 3,4-Dihydroxy-L-phenylalanine; Tyramine; Hydroquinone; Homogentisate; L-Noradrenaline; 2,5-Dihydroxybenzoate; 4-Hydroxyphenylacetate; L-Adrenaline; 4-Coumarate; Dopaquinone; 4-Maleylacetoacetate; 3,5-Diiodo-L-tyrosine; 4-Fumarylacetoacetate; 3,4-Dihydroxyphenylacetate; 3-(4-Hydroxyphenyl)pyruvate; Maleic acid; L-Dopachrome; Thyroxine; Rosmarinate; Maleylpyruvate; N-Methyltyramine; Triiodothyronine; 3-Fumarylpyruvate; 3-Iodo-L-tyrosine; 2-Oxohept-3-enedioate; 4-Chlorophenylacetate; Dopamine; 4-Hydroxyphenylacetaldehyde; (R)-3-(4-Hydroxyphenyl)lactate; 3,4-Dihydroxyphenylacetaldehyde; 3-(3,4-Dihydroxyphenyl)pyruvate; 5-Carboxy-2-oxohept-3-enedioate; 5,6-Dihydroxyindole-2-carboxylate; 5-Carboxymethyl-2-hydroxymuconate; 3-Amino-3-(4-hydroxyphenyl)propanoate; 2-Hydroxy-5-carboxymethylmuconate semialdehyde; 4-(L-Alanin-3-yl)-2-hydroxy-cis,cis-muconate 6-semialdehyde; 5-(L-Alanin-3-yl)-2-hydroxy-cis,cis-muconate 6-semialdehyde; 4-Hydroxyphenylacetyl-CoA; 2-Hydroxy-3-(4-hydroxyphenyl)propenoate; 3,4-Dihydroxyphenylethyleneglycol; 3,4-Dihydroxymandelaldehyde; 5,6-Dihydroxyindole; Indole-5,6-quinone; 3,4-Dihydroxymandelate; 3-Methoxy-4-hydroxyphenylacetaldehyde; Homovanillate; 3-Methoxy-4-hydroxyphenylglycolaldehyde; 3-Methoxy-4-hydroxymandelate; Gentisate aldehyde; 3-Methoxytyramine; L-Metanephrine; L-Normetanephrine; 3-Hydroxyphenylacetate; 3-Methoxy-4-hydroxyphenylethyleneglycol; 4-Hydroxyphenylacetylglutamic acid; p-Hydroxyphenylacetylglycine; 2-Hydroxyhepta-2,4-dienedioate; 2-Carboxy-2,3-dihydro-5,6-dihydroxyindole; 4-Hydroxyphenylethanol; Salidroside; Stizolobate; Stizolobinate; Hordenine; 2,4-Dihydroxyhept-2-enedioate; 3,4-Dihydroxyphenylpropanoate; Cysteinyldopa; Phaeomelanin; Eumelanin; 5,6-Indolequinone-2-carboxylic acid; (R)-3-(3,4-Dihydroxyphenyl)lactate

This pathway is Tyrosine metabolism - Agrobacterium tumefaciens S33.
KEGG pathway ata00350
Class: Metabolism > Amino acid metabolism

[Related pathways]
  Citrate cycle (TCA cycle); Phenylalanine metabolism; Phenylalanine, tyrosine and tryptophan biosynthesis; Pyruvate metabolism; Dioxin degradation; Butanoate metabolism
